One subsystem of Genome-scale metabolic model of Rhodotorula toruloides (SysBioChalmers/MESBcourse), a genome-scale metabolic model of Rhodotorula toruloides NP11: 6 reactions and 7 genes.

reaction | equation | compartment | EC | gene rule | PMID
acetyl-CoA C-acetyltransferase | 2 acetyl-CoA -> acetoacetyl-CoA + coenzyme A | cytoplasm | 2.3.1.9 | RHTO_00476 or RHTO_02048 or RHTO_02848 or RHTO_07118 | -
hydroxymethylglutaryl CoA synthase | acetoacetyl-CoA + acetyl-CoA + H2O -> 3-hydroxy-3-methylglutaryl-CoA + coenzyme A + H+ | cytoplasm | 2.3.3.10 | RHTO_02305 | -
acetyl-CoA C-acetyltransferase | 2 acetyl-CoA -> acetoacetyl-CoA + coenzyme A | mitochondrion | 2.3.1.9 | RHTO_00476 or RHTO_02048 or RHTO_02848 or RHTO_07118 | -
hydroxymethylglutaryl CoA synthase | acetoacetyl-CoA + acetyl-CoA + H2O -> 3-hydroxy-3-methylglutaryl-CoA + coenzyme A + H+ | mitochondrion | 2.3.3.10 | RHTO_02305 | -
hydroxymethylglutaryl-CoA lyase | 3-hydroxy-3-methylglutaryl-CoA -> acetoacetate + acetyl-CoA | mitochondrion | 4.1.3.4 | RHTO_00006 | 1099, 051946
succinyl-CoA:acetoacetate CoA-transferase | acetoacetate + succinyl-CoA <-> acetoacetyl-CoA + succinate | mitochondrion | 2.8.3.5 | RHTO_06125 | -

Genes: RHTO_00476, RHTO_02048, RHTO_02848, RHTO_07118, RHTO_02305, RHTO_00006, RHTO_06125

Subsystem: Synthesis and degradation of ketone bodies